One subsystem of Mada85 (Talon-Jost/SynCom), a genome-scale metabolic model of an organism or community that the file does not name: 3 reactions and 2 genes.

reaction | equation | compartment | EC | gene rule | PMID
N-[(R)-4'-Phosphopantothenoyl]-L-cysteine carboxy-lyase | H+ + (R)-4'-Phosphopantothenoyl-L-cysteine → CO2 + Phosphopantetheine | cytosol | 4.1.1.36 | gnl_DSMZ_unitig_0_quiver_consensus_1827631_1826516 | -
ATP:pantetheine-4'-phosphate adenylyltransferase | ATP + Phosphopantetheine ⇌ PPi + Dephospho-CoA | cytosol | 2.7.7.3 | - | -
ATP:dephospho-CoA 3'-phosphotransferase | ATP + Dephospho-CoA → H+ + ADP + CoA | cytosol | 2.7.1.24 | gnl_DSMZ_unitig_0_quiver_consensus_1762766_1761576 | -

Subsystem: coenzyme A biosynthesis II (eukaryotic)